Path2Models BMID000000142083: Glycolysis / Gluconeogenesis
Organism: Bacillus megaterium WSH-002
43 reactions and 54 genes.
The model assigns no subsystems; reactions are grouped by the KEGG pathway of their KEGG reaction, so a group may be only a fragment of its pathway. Arrows are two-way because the pipeline did not curate directions.

1. D-fructose-1,6-bisphosphate D-glyceraldehyde-3-phosphate-lyase (glycerone-phosphate-forming), EC 4.1.2.13
   D-fructofuranose 1,6-bisphosphate(4-) <-> D-glyceraldehyde 3-phosphate + glycerone phosphate  (intracellular)
   Genes: BMWSH_0106

2. D-glyceraldehyde-3-phosphate:NAD+ oxidoreductase (phosphorylating), EC 1.2.1.12, 1.2.1.13, 1.2.1.59
   H(+) + NADH(2-) + 3-phosphonato-D-glyceroyl phosphate(4-) <-> D-glyceraldehyde 3-phosphate + NAD(+) + phosphate  (intracellular)
   Genes: BMWSH_0224 or BMWSH_0491

3. D-glyceraldehyde-3-phosphate aldose-ketose-isomerase, EC 5.3.1.1
   glycerone phosphate <-> D-glyceraldehyde 3-phosphate  (intracellular)
   Genes: BMWSH_0226

4. D-glyceraldehyde-3-phosphate:NADP+ oxidoreductase (phosphorylating), EC 1.2.1.13, 1.2.1.59
   H(+) + 3-phosphonato-D-glyceroyl phosphate(4-) + NADPH <-> NADP(+) + D-glyceraldehyde 3-phosphate + phosphate  (intracellular)
   Genes: BMWSH_0224 or BMWSH_0491

5. Ethanol:NADP+ oxidoreductase, EC 1.1.1.1, 1.1.1.184, 1.1.1.191, 1.1.1.2, 1.1.1.21, 1.1.1.215, 1.1.1.263, 1.1.1.265, 1.1.1.283, 1.1.1.71, 1.1.1.72, 1.1.1.79, 1.1.1.91
   H(+) + NADPH + acetaldehyde <-> ethanol + NADP(+)  (intracellular)
   Genes: BMWSH_1505

6. ethanol:NAD+ oxidoreductase, EC 1.1.1.1, 1.1.1.6, 1.1.1.71, 1.1.1.78
   H(+) + NADH(2-) + acetaldehyde <-> ethanol + NAD(+)  (intracellular)
   Genes: BMWSH_1505

7. ethanol:cytochrome c oxidoreductase, EC 1.1.2.8
   2 H(+) + 2 ferrocytochrome c + acetaldehyde <-> 2 ferricytochrome c + ethanol  (intracellular)
   Genes: BMWSH_1505

8. ethanol:cytochrome c oxidoreductase, EC 1.1.2.7
   2 H(+) + 2 a reduced cytochrome cL + acetaldehyde <-> ethanol + 2 Cytochrome cL  (intracellular)
   Genes: BMWSH_1505

9. (S)-Lactate:NAD+ oxidoreductase, EC 1.1.1.27
   H(+) + NADH(2-) + pyruvate <-> (S)-lactate + NAD(+)  (intracellular)
   Genes: BMWSH_4712

10. enzyme N6-(dihydrolipoyl)lysine:NAD+ oxidoreductase, EC 1.8.1.4
   H(+) + NADH(2-) + Enzyme N6-(lipoyl)lysine <-> dihydrolipoylprotein + NAD(+)  (intracellular)
   Genes: BMWSH_0795 or BMWSH_3375 or BMWSH_3881 or BMWSH_1114 or BMWSH_1115 or BMWSH_2278 or BMWSH_2279 or BMWSH_0796 or BMWSH_0797 or BMWSH_0798 or BMWSH_3376 or BMWSH_3377 or BMWSH_3882 or BMWSH_3883 or BMWSH_3884

11. acetyl-CoA:enzyme N6-(dihydrolipoyl)lysine S-acetyltransferase, EC 2.3.1.12
   dihydrolipoylprotein + acetyl-CoA(4-) <-> CoA + [Dihydrolipoyllysine-residue acetyltransferase] S-acetyldihydrolipoyllysine  (intracellular)
   Genes: BMWSH_3376 or BMWSH_3882 or BMWSH_0795 or BMWSH_3375 or BMWSH_3377 or BMWSH_3881 or BMWSH_3883 or BMWSH_3884

12. R03270, EC 1.2.4.1
   H(+) + [Dihydrolipoyllysine-residue acetyltransferase] S-acetyldihydrolipoyllysine + Thiamine diphosphate <-> 2-Hydroxyethyl-ThPP + Enzyme N6-(lipoyl)lysine  (intracellular)
   Genes: BMWSH_3377 or BMWSH_3883 or BMWSH_3884 or BMWSH_0795 or BMWSH_3375 or BMWSH_3376 or BMWSH_3881 or BMWSH_3882

13. pyruvate:thiamin diphosphate acetaldehydetransferase (decarboxylating), EC 1.2.4.1, 2.2.1.6, 4.1.1.1
   H(+) + H(+) + pyruvate + Thiamine diphosphate <-> CO(2) + 2-Hydroxyethyl-ThPP  (intracellular)
   Genes: BMWSH_3377 or BMWSH_3883 or BMWSH_3884 or BMWSH_0551 or BMWSH_0552 or BMWSH_3499 or BMWSH_4290 or BMWSH_4459 or BMWSH_0795 or BMWSH_3375 or BMWSH_3376 or BMWSH_3881 or BMWSH_3882

14. ATP:oxaloacetate carboxy-lyase (transphosphorylating;phosphoenolpyruvate-forming), EC 4.1.1.49
   CO(2) + ADP + phosphoenolpyruvate <-> ATP + oxaloacetate  (intracellular)
   Genes: BMWSH_0384 or BMWSH_4435

15. GTP:oxaloacetate carboxy-lyase (adding GTP;phosphoenolpyruvate-forming), EC 4.1.1.32
   H(+) + oxaloacetate + GTP <-> CO(2) + GDP(2-) + phosphoenolpyruvate  (intracellular)
   Genes: BMWSH_0384 or BMWSH_4435

16. pyruvate:ferredoxin 2-oxidoreductase (CoA-acetylating), EC 1.2.7.-, 1.2.7.1
   H(+) + CO(2) + reduced ferredoxin + acetyl-CoA(4-) <-> CoA + oxidized ferredoxin + pyruvate  (intracellular)
   Genes: BMWSH_0795 or BMWSH_3375 or BMWSH_3376 or BMWSH_3377 or BMWSH_3881 or BMWSH_3882 or BMWSH_3883 or BMWSH_3884

17. ATP:pyruvate 2-O-phosphotransferase, EC 2.7.1.40
   pyruvate + ATP <-> H(+) + ADP + phosphoenolpyruvate  (intracellular)
   Genes: BMWSH_0476 or BMWSH_3684 or BMWSH_0905 or BMWSH_3415 or BMWSH_3582

18. 2-phospho-D-glycerate hydro-lyase (phosphoenolpyruvate-forming), EC 4.2.1.11
   H2O + phosphoenolpyruvate <-> 2-phospho-D-glycerate  (intracellular)
   Genes: BMWSH_0228

19. 2-Phospho-D-glycerate 2,3-phosphomutase, EC 5.4.2.1, 5.4.2.4
   3-phospho-D-glycerate <-> 2-phospho-D-glycerate  (intracellular)
   Genes: BMWSH_0227 or BMWSH_1407 or BMWSH_4679

20. ITP:oxaloacetate carboxy-lyase (adding ITP; phosphoenolpyruvate-forming), EC 4.1.1.32, 4.1.1.49
   H(+) + CO(2) + phosphoenolpyruvate + IDP <-> ITP(3-) + oxaloacetate  (intracellular)
   Genes: BMWSH_0384 or BMWSH_4435

21. ATP:D-fructose-6-phosphate 1-phosphotransferase, EC 2.7.1.11
   H(+) + D-fructofuranose 1,6-bisphosphate(4-) + ADP <-> ATP + beta-D-fructofuranose 6-phosphate(2-)  (intracellular)
   Genes: BMWSH_1235 or BMWSH_1781

22. D-Fructose-1,6-bisphosphate 1-phosphohydrolase, EC 3.1.3.11
   H2O + D-fructofuranose 1,6-bisphosphate(4-) <-> beta-D-fructofuranose 6-phosphate(2-) + phosphate  (intracellular)
   Genes: BMWSH_1781 or BMWSH_1235

23. alpha-D-Glucose 6-phosphate ketol-isomerase, EC 5.3.1.9
   beta-D-fructofuranose 6-phosphate(2-) <-> alpha-D-glucose 6-phosphate(2-)  (intracellular)
   Genes: BMWSH_0336 or BMWSH_3193

24. Protein-N(pai)-phosphohistidine:sugar N(pai)-phosphotransferase, EC 2.7.1.69
   2 H(+) + alpha-D-glucose 6-phosphate(2-) + Protein histidine <-> D-glucopyranose + Protein N(pi)-phospho-L-histidine  (intracellular)
   Genes: BMWSH_0061 or BMWSH_1207

25. Protein-N(pai)-phosphohistidine:sugar N(pai)-phosphotransferase, EC 2.7.1.69
   2 H(+) + arbutin 6-phosphate + Protein histidine <-> hydroquinone O-beta-D-glucopyranoside + Protein N(pi)-phospho-L-histidine  (intracellular)
   Genes: BMWSH_1207

26. Protein-N(pai)-phosphohistidine:sugar N(pai)-phosphotransferase, EC 2.7.1.69
   2 H(+) + salicin-6-phosphate + Protein histidine <-> salicin + Protein N(pi)-phospho-L-histidine  (intracellular)
   Genes: BMWSH_1207

27. alpha-D-Glucose 1-phosphate 1,6-phosphomutase, EC 5.4.2.10, 5.4.2.2, 5.4.2.5, 5.4.2.6, 5.4.2.8
   alpha-D-glucose 6-phosphate(2-) <-> alpha-D-glucose 1-phosphate(2-)  (intracellular)
   Genes: BMWSH_4109 or BMWSH_4698

28. alpha-D-Glucose 6-phosphate ketol-isomerase, EC 5.1.3.15, 5.3.1.9
   alpha-D-glucose 6-phosphate(2-) <-> beta-D-glucose 6-phosphate(2-)  (intracellular)
   Genes: BMWSH_0336 or BMWSH_3193

29. D-glucose-6-phosphate aldose-ketose-isomerase, EC 5.3.1.9
   beta-D-fructofuranose 6-phosphate(2-) <-> beta-D-glucose 6-phosphate(2-)  (intracellular)
   Genes: BMWSH_0336 or BMWSH_3193

30. ATP:beta-D-glucose 6-phosphotransferase, EC 2.7.1.1, 2.7.1.2
   H(+) + beta-D-glucose 6-phosphate(2-) + ADP <-> beta-D-glucose + ATP  (intracellular)
   Genes: BMWSH_0734

31. D-glucose 1-epimerase, EC 5.1.3.3
   beta-D-glucose <-> alpha-D-glucose  (intracellular)
   Genes: BMWSH_3396

32. ATP:alpha-D-glucose 6-phosphotransferase, EC 2.7.1.1, 2.7.1.2
   H(+) + alpha-D-glucose 6-phosphate(2-) + ADP <-> ATP + alpha-D-glucose  (intracellular)
   Genes: BMWSH_0734

33. alpha-D-Glucose 6-phosphate phosphohydrolase, EC 3.1.3.9
   H2O + alpha-D-glucose 6-phosphate(2-) <-> phosphate + alpha-D-glucose  (intracellular)
   Genes: BMWSH_0734

34. Polyphosphate:D-glucose 6-phosphotransferase, EC 2.7.1.63
   an oligophosphate + alpha-D-glucose <-> an oligophosphate + alpha-D-glucose 6-phosphate(2-)  (intracellular)
   Genes: BMWSH_0734

35. Polyphosphate:D-glucose 6-phosphotransferase, EC 2.7.1.63
   beta-D-glucose + an oligophosphate <-> an oligophosphate + beta-D-glucose 6-phosphate(2-)  (intracellular)
   Genes: BMWSH_0734

36. Arbutin 6-phosphate glucohydrolase, EC 3.2.1.86
   H2O + arbutin 6-phosphate <-> hydroquinone + beta-D-glucose 6-phosphate(2-)  (intracellular)
   Genes: BMWSH_1834 or BMWSH_3523 or BMWSH_4226 or BMWSH_4478

37. Salicin 6-phosphate glucohydrolase, EC 3.2.1.86
   H2O + salicin-6-phosphate <-> salicyl alcohol + beta-D-glucose 6-phosphate(2-)  (intracellular)
   Genes: BMWSH_1834 or BMWSH_3523 or BMWSH_4226 or BMWSH_4478

38. ADP:D-glucose 6-phosphotransferase, EC 2.7.1.147
   H(+) + AMP + beta-D-glucose 6-phosphate(2-) <-> beta-D-glucose + ADP  (intracellular)
   Genes: BMWSH_0734

39. ADP:D-glucose 6-phosphotransferase, EC 2.7.1.147
   H(+) + AMP + alpha-D-glucose 6-phosphate(2-) <-> ADP + alpha-D-glucose  (intracellular)
   Genes: BMWSH_0734

40. ADP:D-fructose-6-phosphate 1-phosphotransferase, EC 2.7.1.146
   H(+) + AMP + D-fructofuranose 1,6-bisphosphate(4-) <-> ADP + beta-D-fructofuranose 6-phosphate(2-)  (intracellular)
   Genes: BMWSH_1235 or BMWSH_1781

41. ATP:3-phospho-D-glycerate 1-phosphotransferase, EC 2.7.2.3
   3-phosphonato-D-glyceroyl phosphate(4-) + ADP <-> 3-phospho-D-glycerate + ATP  (intracellular)
   Genes: BMWSH_0225

42. Acetate:CoA ligase (AMP-forming), EC 6.2.1.1
   diphosphate(3-) + AMP + acetyl-CoA(4-) <-> CoA + acetate + ATP  (intracellular)
   Genes: BMWSH_0436 or BMWSH_2756

43. Acetate:CoA ligase (ADP-forming), EC 6.2.1.13
   CoA + acetate + ATP <-> acetyl-CoA(4-) + ADP + phosphate  (intracellular)
   Genes: BMWSH_0436 or BMWSH_2756

Genes: BMWSH_0106, BMWSH_1505, BMWSH_3377, BMWSH_3883, BMWSH_3884, BMWSH_0551, BMWSH_0552, BMWSH_3499, BMWSH_4290, BMWSH_4459, BMWSH_0795, BMWSH_3375, BMWSH_3376, BMWSH_3881, BMWSH_3882, BMWSH_4712, BMWSH_0476, BMWSH_3684, BMWSH_0905, BMWSH_3415, BMWSH_3582, BMWSH_0228, BMWSH_0227, BMWSH_1407, BMWSH_4679, BMWSH_0224, BMWSH_0491, BMWSH_0226, BMWSH_1235, BMWSH_1781, BMWSH_0061, BMWSH_1207, BMWSH_0336, BMWSH_3193, BMWSH_4109, BMWSH_4698, BMWSH_0734, BMWSH_3396, BMWSH_1114, BMWSH_1115, BMWSH_2278, BMWSH_2279, BMWSH_0796, BMWSH_0797, BMWSH_0798, BMWSH_0225, BMWSH_1834, BMWSH_3523, BMWSH_4226, BMWSH_4478, BMWSH_0384, BMWSH_4435, BMWSH_0436, BMWSH_2756